ecYeastGEM_batch (CellFactory-ecYeastGEM) (daiki-ida/FastKnock): Transport (part 16 of 35)
Organism: Saccharomyces cerevisiae S288C
4745 reactions and 582 genes.
The model file names no subsystems; reactions are grouped by the subsystem or pathway that their identifiers have in BiGG, VMH, KEGG or MetaCyc, so a group may be only a fragment of its pathway.

reaction | equation | compartment | EC | gene rule | PMID
MLCL (1-18:0, 2-16:1, 4-16:1):PC (1-18:0, 2-16:1) acyltransferase, mitochondrial membrane (No1) | monolysocardiolipin (1-18:0, 2-16:1, 4-16:1) [mitochondrial membrane] + phosphatidylcholine (1-18:0, 2-16:1) [mitochondrial membrane] + 8.2305e-06 prot_Q06510 [cytoplasm] => cardiolipin (1-18:0, 2-16:1, 3-16:1, 4-16:1) [mitochondrial membrane] + 1-acylglycerophosphocholine (18:0) [mitochondrial membrane] | several | - | TAZ1 [YPR140W] | -
MLCL (1-18:0, 2-16:1, 4-16:1):PC (1-18:0, 2-16:1) acyltransferase, mitochondrial membrane (reversible) (No1) | cardiolipin (1-18:0, 2-16:1, 3-16:1, 4-16:1) [mitochondrial membrane] + 1-acylglycerophosphocholine (18:0) [mitochondrial membrane] + 8.2305e-06 prot_Q06510 [cytoplasm] => monolysocardiolipin (1-18:0, 2-16:1, 4-16:1) [mitochondrial membrane] + phosphatidylcholine (1-18:0, 2-16:1) [mitochondrial membrane] | several | - | TAZ1 [YPR140W] | -
MLCL (1-18:0, 2-16:1, 4-16:1):PC (1-18:1, 2-16:1) acyltransferase, mitochondrial membrane (No1) | monolysocardiolipin (1-18:0, 2-16:1, 4-16:1) [mitochondrial membrane] + phosphatidylcholine (1-18:1, 2-16:1) [mitochondrial membrane] + 8.2305e-06 prot_Q06510 [cytoplasm] => cardiolipin (1-18:0, 2-16:1, 3-16:1, 4-16:1) [mitochondrial membrane] + 1-acylglycerophosphocholine (18:1) [mitochondrial membrane] | several | - | TAZ1 [YPR140W] | -
MLCL (1-18:0, 2-16:1, 4-16:1):PC (1-18:1, 2-16:1) acyltransferase, mitochondrial membrane (reversible) (No1) | cardiolipin (1-18:0, 2-16:1, 3-16:1, 4-16:1) [mitochondrial membrane] + 1-acylglycerophosphocholine (18:1) [mitochondrial membrane] + 8.2305e-06 prot_Q06510 [cytoplasm] => monolysocardiolipin (1-18:0, 2-16:1, 4-16:1) [mitochondrial membrane] + phosphatidylcholine (1-18:1, 2-16:1) [mitochondrial membrane] | several | - | TAZ1 [YPR140W] | -
MLCL (1-18:0, 2-16:1, 4-16:1):PC (1-16:0, 2-18:1) acyltransferase, mitochondrial membrane (No1) | monolysocardiolipin (1-18:0, 2-16:1, 4-16:1) [mitochondrial membrane] + phosphatidylcholine (1-16:0, 2-18:1) [mitochondrial membrane] + 8.2305e-06 prot_Q06510 [cytoplasm] => cardiolipin (1-18:0, 2-16:1, 3-18:1, 4-16:1) [mitochondrial membrane] + 1-acylglycerophosphocholine (16:0) [mitochondrial membrane] | several | - | TAZ1 [YPR140W] | -
MLCL (1-18:0, 2-16:1, 4-16:1):PC (1-16:1, 2-18:1) acyltransferase, mitochondrial membrane (reversible) (No1) | cardiolipin (1-18:0, 2-16:1, 3-18:1, 4-16:1) [mitochondrial membrane] + 1-acylglycerophosphocholine (16:1) [mitochondrial membrane] + 8.2305e-06 prot_Q06510 [cytoplasm] => monolysocardiolipin (1-18:0, 2-16:1, 4-16:1) [mitochondrial membrane] + phosphatidylcholine (1-16:1, 2-18:1) [mitochondrial membrane] | several | - | TAZ1 [YPR140W] | -
MLCL (1-18:0, 2-16:1, 4-16:1):PC (1-16:1, 2-18:1) acyltransferase, mitochondrial membrane (No1) | monolysocardiolipin (1-18:0, 2-16:1, 4-16:1) [mitochondrial membrane] + phosphatidylcholine (1-16:1, 2-18:1) [mitochondrial membrane] + 8.2305e-06 prot_Q06510 [cytoplasm] => cardiolipin (1-18:0, 2-16:1, 3-18:1, 4-16:1) [mitochondrial membrane] + 1-acylglycerophosphocholine (16:1) [mitochondrial membrane] | several | - | TAZ1 [YPR140W] | -
MLCL (1-18:0, 2-16:1, 4-16:1):PC (1-18:0, 2-18:1) acyltransferase, mitochondrial membrane (reversible) (No1) | cardiolipin (1-18:0, 2-16:1, 3-18:1, 4-16:1) [mitochondrial membrane] + 1-acylglycerophosphocholine (18:0) [mitochondrial membrane] + 8.2305e-06 prot_Q06510 [cytoplasm] => monolysocardiolipin (1-18:0, 2-16:1, 4-16:1) [mitochondrial membrane] + phosphatidylcholine (1-18:0, 2-18:1) [mitochondrial membrane] | several | - | TAZ1 [YPR140W] | -
MLCL (1-18:0, 2-16:1, 4-16:1):PC (1-18:1, 2-18:1) acyltransferase, mitochondrial membrane (No1) | monolysocardiolipin (1-18:0, 2-16:1, 4-16:1) [mitochondrial membrane] + phosphatidylcholine (1-18:1, 2-18:1) [mitochondrial membrane] + 8.2305e-06 prot_Q06510 [cytoplasm] => cardiolipin (1-18:0, 2-16:1, 3-18:1, 4-16:1) [mitochondrial membrane] + 1-acylglycerophosphocholine (18:1) [mitochondrial membrane] | several | - | TAZ1 [YPR140W] | -
MLCL (1-18:0, 2-16:1, 4-16:1):PC (1-18:1, 2-18:1) acyltransferase, mitochondrial membrane (reversible) (No1) | cardiolipin (1-18:0, 2-16:1, 3-18:1, 4-16:1) [mitochondrial membrane] + 1-acylglycerophosphocholine (18:1) [mitochondrial membrane] + 8.2305e-06 prot_Q06510 [cytoplasm] => monolysocardiolipin (1-18:0, 2-16:1, 4-16:1) [mitochondrial membrane] + phosphatidylcholine (1-18:1, 2-18:1) [mitochondrial membrane] | several | - | TAZ1 [YPR140W] | -
MLCL (1-16:1, 2-16:1, 4-18:1):PC (1-18:1, 2-18:1) acyltransferase, mitochondrial membrane (No1) | monolysocardiolipin (1-16:1, 2-16:1, 4-18:1) [mitochondrial membrane] + phosphatidylcholine (1-18:1, 2-18:1) [mitochondrial membrane] + 8.2305e-06 prot_Q06510 [cytoplasm] => 1-acylglycerophosphocholine (18:1) [mitochondrial membrane] + cardiolipin (1-16:1, 2-16:1, 3-18:1, 4-18:1) [mitochondrial membrane] | several | - | TAZ1 [YPR140W] | -
MLCL (1-16:1, 2-16:1, 4-18:1):PC (1-18:1, 2-18:1) acyltransferase, mitochondrial membrane (reversible) (No1) | 1-acylglycerophosphocholine (18:1) [mitochondrial membrane] + cardiolipin (1-16:1, 2-16:1, 3-18:1, 4-18:1) [mitochondrial membrane] + 8.2305e-06 prot_Q06510 [cytoplasm] => monolysocardiolipin (1-16:1, 2-16:1, 4-18:1) [mitochondrial membrane] + phosphatidylcholine (1-18:1, 2-18:1) [mitochondrial membrane] | several | - | TAZ1 [YPR140W] | -
MLCL (1-16:1, 2-16:1, 4-18:1):PC (1-16:1, 2-18:1) acyltransferase, mitochondrial membrane (No1) | monolysocardiolipin (1-16:1, 2-16:1, 4-18:1) [mitochondrial membrane] + phosphatidylcholine (1-16:1, 2-18:1) [mitochondrial membrane] + 8.2305e-06 prot_Q06510 [cytoplasm] => 1-acylglycerophosphocholine (16:1) [mitochondrial membrane] + cardiolipin (1-16:1, 2-16:1, 3-18:1, 4-18:1) [mitochondrial membrane] | several | - | TAZ1 [YPR140W] | -
MLCL (1-16:0, 2-16:1, 4-18:1):PC (1-16:1, 2-18:1) acyltransferase, mitochondrial membrane (reversible) (No1) | 1-acylglycerophosphocholine (16:1) [mitochondrial membrane] + cardiolipin (1-16:0, 2-16:1, 3-18:1, 4-18:1) [mitochondrial membrane] + 8.2305e-06 prot_Q06510 [cytoplasm] => monolysocardiolipin (1-16:0, 2-16:1, 4-18:1) [mitochondrial membrane] + phosphatidylcholine (1-16:1, 2-18:1) [mitochondrial membrane] | several | - | TAZ1 [YPR140W] | -
MLCL (1-18:0, 2-16:1, 4-18:1):PC (1-16:1, 2-18:1) acyltransferase, mitochondrial membrane (No1) | monolysocardiolipin (1-18:0, 2-16:1, 4-18:1) [mitochondrial membrane] + phosphatidylcholine (1-16:1, 2-18:1) [mitochondrial membrane] + 8.2305e-06 prot_Q06510 [cytoplasm] => 1-acylglycerophosphocholine (16:1) [mitochondrial membrane] + cardiolipin (1-18:0, 2-16:1, 3-18:1, 4-18:1) [mitochondrial membrane] | several | - | TAZ1 [YPR140W] | -
MLCL (1-16:1, 2-16:1, 4-18:1):PC (1-16:1, 2-18:1) acyltransferase, mitochondrial membrane (reversible) (No1) | 1-acylglycerophosphocholine (16:1) [mitochondrial membrane] + cardiolipin (1-16:1, 2-16:1, 3-18:1, 4-18:1) [mitochondrial membrane] + 8.2305e-06 prot_Q06510 [cytoplasm] => monolysocardiolipin (1-16:1, 2-16:1, 4-18:1) [mitochondrial membrane] + phosphatidylcholine (1-16:1, 2-18:1) [mitochondrial membrane] | several | - | TAZ1 [YPR140W] | -
MLCL (1-18:1, 2-16:1, 4-18:1):PC (1-16:1, 2-18:1) acyltransferase, mitochondrial membrane (No1) | monolysocardiolipin (1-18:1, 2-16:1, 4-18:1) [mitochondrial membrane] + phosphatidylcholine (1-16:1, 2-18:1) [mitochondrial membrane] + 8.2305e-06 prot_Q06510 [cytoplasm] => 1-acylglycerophosphocholine (16:1) [mitochondrial membrane] + cardiolipin (1-18:1, 2-16:1, 3-18:1, 4-18:1) [mitochondrial membrane] | several | - | TAZ1 [YPR140W] | -
MLCL (1-18:0, 2-16:1, 4-18:1):PC (1-16:1, 2-16:1) acyltransferase, mitochondrial membrane (reversible) (No1) | cardiolipin (1-18:0, 2-16:1, 3-16:1, 4-18:1) [mitochondrial membrane] + 1-acylglycerophosphocholine (16:1) [mitochondrial membrane] + 8.2305e-06 prot_Q06510 [cytoplasm] => monolysocardiolipin (1-18:0, 2-16:1, 4-18:1) [mitochondrial membrane] + phosphatidylcholine (1-16:1, 2-16:1) [mitochondrial membrane] | several | - | TAZ1 [YPR140W] | -
MLCL (1-18:0, 2-16:1, 4-18:1):PC (1-16:0, 2-16:1) acyltransferase, mitochondrial membrane (No1) | monolysocardiolipin (1-18:0, 2-16:1, 4-18:1) [mitochondrial membrane] + phosphatidylcholine (1-16:0, 2-16:1) [mitochondrial membrane] + 8.2305e-06 prot_Q06510 [cytoplasm] => cardiolipin (1-18:0, 2-16:1, 3-16:1, 4-18:1) [mitochondrial membrane] + 1-acylglycerophosphocholine (16:0) [mitochondrial membrane] | several | - | TAZ1 [YPR140W] | -
cardiolipin (1-18:0, 2-16:1, 3-16:1, 4-18:1) [mitochondrial membrane] SLIME rxn | cardiolipin (1-18:0, 2-16:1, 3-16:1, 4-18:1) [mitochondrial membrane] => 1.40393 cardiolipin backbone [mitochondrial membrane] + 0.508826 C16:1 chain [cytoplasm] + 0.284483 C18:0 chain [cytoplasm] + 0.282467 C18:1 chain [cytoplasm] | several | - | - | -
CL (1-18:0, 2-16:1, 3-16:1, 4-18:1) phospholipase (1-position), mitochondrial membrane (No1) | H2O [mitochondrial membrane] + cardiolipin (1-18:0, 2-16:1, 3-16:1, 4-18:1) [mitochondrial membrane] + 1.7253e-06 prot_P53264 [cytoplasm] => H+ [mitochondrial membrane] + monolysocardiolipin (2-16:1, 3-16:1, 4-18:1) [mitochondrial membrane] + stearate [mitochondrial membrane] | several | - | CLD1 [YGR110W] | -
MLCL (1-18:0, 2-16:1, 4-18:1):PC (1-16:0, 2-16:1) acyltransferase, mitochondrial membrane (reversible) (No1) | cardiolipin (1-18:0, 2-16:1, 3-16:1, 4-18:1) [mitochondrial membrane] + 1-acylglycerophosphocholine (16:0) [mitochondrial membrane] + 8.2305e-06 prot_Q06510 [cytoplasm] => monolysocardiolipin (1-18:0, 2-16:1, 4-18:1) [mitochondrial membrane] + phosphatidylcholine (1-16:0, 2-16:1) [mitochondrial membrane] | several | - | TAZ1 [YPR140W] | -
MLCL (1-18:0, 2-16:1, 4-18:1):PC (1-16:1, 2-16:1) acyltransferase, mitochondrial membrane (No1) | monolysocardiolipin (1-18:0, 2-16:1, 4-18:1) [mitochondrial membrane] + phosphatidylcholine (1-16:1, 2-16:1) [mitochondrial membrane] + 8.2305e-06 prot_Q06510 [cytoplasm] => cardiolipin (1-18:0, 2-16:1, 3-16:1, 4-18:1) [mitochondrial membrane] + 1-acylglycerophosphocholine (16:1) [mitochondrial membrane] | several | - | TAZ1 [YPR140W] | -
MLCL (1-18:0, 2-16:1, 4-18:1):PC (1-18:0, 2-16:1) acyltransferase, mitochondrial membrane (reversible) (No1) | cardiolipin (1-18:0, 2-16:1, 3-16:1, 4-18:1) [mitochondrial membrane] + 1-acylglycerophosphocholine (18:0) [mitochondrial membrane] + 8.2305e-06 prot_Q06510 [cytoplasm] => monolysocardiolipin (1-18:0, 2-16:1, 4-18:1) [mitochondrial membrane] + phosphatidylcholine (1-18:0, 2-16:1) [mitochondrial membrane] | several | - | TAZ1 [YPR140W] | -
MLCL (1-18:0, 2-16:1, 4-18:1):PC (1-18:0, 2-16:1) acyltransferase, mitochondrial membrane (No1) | monolysocardiolipin (1-18:0, 2-16:1, 4-18:1) [mitochondrial membrane] + phosphatidylcholine (1-18:0, 2-16:1) [mitochondrial membrane] + 8.2305e-06 prot_Q06510 [cytoplasm] => cardiolipin (1-18:0, 2-16:1, 3-16:1, 4-18:1) [mitochondrial membrane] + 1-acylglycerophosphocholine (18:0) [mitochondrial membrane] | several | - | TAZ1 [YPR140W] | -
MLCL (1-18:0, 2-16:1, 4-18:1):PC (1-18:1, 2-16:1) acyltransferase, mitochondrial membrane (reversible) (No1) | cardiolipin (1-18:0, 2-16:1, 3-16:1, 4-18:1) [mitochondrial membrane] + 1-acylglycerophosphocholine (18:1) [mitochondrial membrane] + 8.2305e-06 prot_Q06510 [cytoplasm] => monolysocardiolipin (1-18:0, 2-16:1, 4-18:1) [mitochondrial membrane] + phosphatidylcholine (1-18:1, 2-16:1) [mitochondrial membrane] | several | - | TAZ1 [YPR140W] | -
MLCL (1-18:0, 2-16:1, 4-18:1):PC (1-18:1, 2-16:1) acyltransferase, mitochondrial membrane (No1) | monolysocardiolipin (1-18:0, 2-16:1, 4-18:1) [mitochondrial membrane] + phosphatidylcholine (1-18:1, 2-16:1) [mitochondrial membrane] + 8.2305e-06 prot_Q06510 [cytoplasm] => cardiolipin (1-18:0, 2-16:1, 3-16:1, 4-18:1) [mitochondrial membrane] + 1-acylglycerophosphocholine (18:1) [mitochondrial membrane] | several | - | TAZ1 [YPR140W] | -
MLCL (1-18:0, 2-16:1, 4-18:1):PC (1-18:1, 2-18:1) acyltransferase, mitochondrial membrane (reversible) (No1) | 1-acylglycerophosphocholine (18:1) [mitochondrial membrane] + cardiolipin (1-18:0, 2-16:1, 3-18:1, 4-18:1) [mitochondrial membrane] + 8.2305e-06 prot_Q06510 [cytoplasm] => monolysocardiolipin (1-18:0, 2-16:1, 4-18:1) [mitochondrial membrane] + phosphatidylcholine (1-18:1, 2-18:1) [mitochondrial membrane] | several | - | TAZ1 [YPR140W] | -
MLCL (1-18:0, 2-16:1, 4-18:1):PC (1-16:0, 2-18:1) acyltransferase, mitochondrial membrane (No1) | monolysocardiolipin (1-18:0, 2-16:1, 4-18:1) [mitochondrial membrane] + phosphatidylcholine (1-16:0, 2-18:1) [mitochondrial membrane] + 8.2305e-06 prot_Q06510 [cytoplasm] => 1-acylglycerophosphocholine (16:0) [mitochondrial membrane] + cardiolipin (1-18:0, 2-16:1, 3-18:1, 4-18:1) [mitochondrial membrane] | several | - | TAZ1 [YPR140W] | -
MLCL (1-16:1, 2-16:1, 4-18:1):PC (1-16:0, 2-18:1) acyltransferase, mitochondrial membrane (reversible) (No1) | 1-acylglycerophosphocholine (16:0) [mitochondrial membrane] + cardiolipin (1-16:1, 2-16:1, 3-18:1, 4-18:1) [mitochondrial membrane] + 8.2305e-06 prot_Q06510 [cytoplasm] => monolysocardiolipin (1-16:1, 2-16:1, 4-18:1) [mitochondrial membrane] + phosphatidylcholine (1-16:0, 2-18:1) [mitochondrial membrane] | several | - | TAZ1 [YPR140W] | -
MLCL (1-16:0, 2-18:1, 4-16:1):PC (1-16:0, 2-18:1) acyltransferase, mitochondrial membrane (No1) | monolysocardiolipin (1-16:0, 2-18:1, 4-16:1) [mitochondrial membrane] + phosphatidylcholine (1-16:0, 2-18:1) [mitochondrial membrane] + 8.2305e-06 prot_Q06510 [cytoplasm] => cardiolipin (1-16:0, 2-18:1, 3-18:1, 4-16:1) [mitochondrial membrane] + 1-acylglycerophosphocholine (16:0) [mitochondrial membrane] | several | - | TAZ1 [YPR140W] | -
cardiolipin (1-16:0, 2-18:1, 3-18:1, 4-16:1) [mitochondrial membrane] SLIME rxn | cardiolipin (1-16:0, 2-18:1, 3-18:1, 4-16:1) [mitochondrial membrane] => 1.40393 cardiolipin backbone [mitochondrial membrane] + 0.256429 C16:0 chain [cytoplasm] + 0.254413 C16:1 chain [cytoplasm] + 0.564934 C18:1 chain [cytoplasm] | several | - | - | -
CL (1-16:0, 2-18:1, 3-18:1, 4-16:1) phospholipase (1-position), mitochondrial membrane (No1) | H2O [mitochondrial membrane] + cardiolipin (1-16:0, 2-18:1, 3-18:1, 4-16:1) [mitochondrial membrane] + 1.7253e-06 prot_P53264 [cytoplasm] => H+ [mitochondrial membrane] + palmitate [mitochondrial membrane] + monolysocardiolipin (2-18:1, 3-18:1, 4-16:1) [mitochondrial membrane] | several | - | CLD1 [YGR110W] | -
MLCL (1-16:0, 2-18:1, 4-16:1):PC (1-16:0, 2-18:1) acyltransferase, mitochondrial membrane (reversible) (No1) | cardiolipin (1-16:0, 2-18:1, 3-18:1, 4-16:1) [mitochondrial membrane] + 1-acylglycerophosphocholine (16:0) [mitochondrial membrane] + 8.2305e-06 prot_Q06510 [cytoplasm] => monolysocardiolipin (1-16:0, 2-18:1, 4-16:1) [mitochondrial membrane] + phosphatidylcholine (1-16:0, 2-18:1) [mitochondrial membrane] | several | - | TAZ1 [YPR140W] | -
MLCL (1-16:0, 2-18:1, 4-16:1):PC (1-16:0, 2-16:1) acyltransferase, mitochondrial membrane (No1) | monolysocardiolipin (1-16:0, 2-18:1, 4-16:1) [mitochondrial membrane] + phosphatidylcholine (1-16:0, 2-16:1) [mitochondrial membrane] + 8.2305e-06 prot_Q06510 [cytoplasm] => cardiolipin (1-16:0, 2-18:1, 3-16:1, 4-16:1) [mitochondrial membrane] + 1-acylglycerophosphocholine (16:0) [mitochondrial membrane] | several | - | TAZ1 [YPR140W] | -
cardiolipin (1-16:0, 2-18:1, 3-16:1, 4-16:1) [mitochondrial membrane] SLIME rxn | cardiolipin (1-16:0, 2-18:1, 3-16:1, 4-16:1) [mitochondrial membrane] => 1.37587 cardiolipin backbone [mitochondrial membrane] + 0.256429 C16:0 chain [cytoplasm] + 0.508826 C16:1 chain [cytoplasm] + 0.282467 C18:1 chain [cytoplasm] | several | - | - | -
CL (1-16:0, 2-18:1, 3-16:1, 4-16:1) phospholipase (1-position), mitochondrial membrane (No1) | H2O [mitochondrial membrane] + cardiolipin (1-16:0, 2-18:1, 3-16:1, 4-16:1) [mitochondrial membrane] + 1.7253e-06 prot_P53264 [cytoplasm] => H+ [mitochondrial membrane] + palmitate [mitochondrial membrane] + monolysocardiolipin (2-18:1, 3-16:1, 4-16:1) [mitochondrial membrane] | several | - | CLD1 [YGR110W] | -
MLCL (1-16:0, 2-18:1, 4-16:1):PC (1-16:0, 2-16:1) acyltransferase, mitochondrial membrane (reversible) (No1) | cardiolipin (1-16:0, 2-18:1, 3-16:1, 4-16:1) [mitochondrial membrane] + 1-acylglycerophosphocholine (16:0) [mitochondrial membrane] + 8.2305e-06 prot_Q06510 [cytoplasm] => monolysocardiolipin (1-16:0, 2-18:1, 4-16:1) [mitochondrial membrane] + phosphatidylcholine (1-16:0, 2-16:1) [mitochondrial membrane] | several | - | TAZ1 [YPR140W] | -
MLCL (1-16:0, 2-18:1, 4-16:1):PC (1-16:1, 2-16:1) acyltransferase, mitochondrial membrane (No1) | monolysocardiolipin (1-16:0, 2-18:1, 4-16:1) [mitochondrial membrane] + phosphatidylcholine (1-16:1, 2-16:1) [mitochondrial membrane] + 8.2305e-06 prot_Q06510 [cytoplasm] => cardiolipin (1-16:0, 2-18:1, 3-16:1, 4-16:1) [mitochondrial membrane] + 1-acylglycerophosphocholine (16:1) [mitochondrial membrane] | several | - | TAZ1 [YPR140W] | -
MLCL (1-16:0, 2-18:1, 4-16:1):PC (1-16:1, 2-16:1) acyltransferase, mitochondrial membrane (reversible) (No1) | cardiolipin (1-16:0, 2-18:1, 3-16:1, 4-16:1) [mitochondrial membrane] + 1-acylglycerophosphocholine (16:1) [mitochondrial membrane] + 8.2305e-06 prot_Q06510 [cytoplasm] => monolysocardiolipin (1-16:0, 2-18:1, 4-16:1) [mitochondrial membrane] + phosphatidylcholine (1-16:1, 2-16:1) [mitochondrial membrane] | several | - | TAZ1 [YPR140W] | -
MLCL (1-16:0, 2-18:1, 4-16:1):PC (1-18:0, 2-16:1) acyltransferase, mitochondrial membrane (No1) | monolysocardiolipin (1-16:0, 2-18:1, 4-16:1) [mitochondrial membrane] + phosphatidylcholine (1-18:0, 2-16:1) [mitochondrial membrane] + 8.2305e-06 prot_Q06510 [cytoplasm] => cardiolipin (1-16:0, 2-18:1, 3-16:1, 4-16:1) [mitochondrial membrane] + 1-acylglycerophosphocholine (18:0) [mitochondrial membrane] | several | - | TAZ1 [YPR140W] | -
MLCL (1-16:0, 2-18:1, 4-16:1):PC (1-18:0, 2-16:1) acyltransferase, mitochondrial membrane (reversible) (No1) | cardiolipin (1-16:0, 2-18:1, 3-16:1, 4-16:1) [mitochondrial membrane] + 1-acylglycerophosphocholine (18:0) [mitochondrial membrane] + 8.2305e-06 prot_Q06510 [cytoplasm] => monolysocardiolipin (1-16:0, 2-18:1, 4-16:1) [mitochondrial membrane] + phosphatidylcholine (1-18:0, 2-16:1) [mitochondrial membrane] | several | - | TAZ1 [YPR140W] | -
MLCL (1-16:0, 2-18:1, 4-16:1):PC (1-18:1, 2-16:1) acyltransferase, mitochondrial membrane (No1) | monolysocardiolipin (1-16:0, 2-18:1, 4-16:1) [mitochondrial membrane] + phosphatidylcholine (1-18:1, 2-16:1) [mitochondrial membrane] + 8.2305e-06 prot_Q06510 [cytoplasm] => cardiolipin (1-16:0, 2-18:1, 3-16:1, 4-16:1) [mitochondrial membrane] + 1-acylglycerophosphocholine (18:1) [mitochondrial membrane] | several | - | TAZ1 [YPR140W] | -
MLCL (1-16:0, 2-18:1, 4-16:1):PC (1-18:1, 2-16:1) acyltransferase, mitochondrial membrane (reversible) (No1) | cardiolipin (1-16:0, 2-18:1, 3-16:1, 4-16:1) [mitochondrial membrane] + 1-acylglycerophosphocholine (18:1) [mitochondrial membrane] + 8.2305e-06 prot_Q06510 [cytoplasm] => monolysocardiolipin (1-16:0, 2-18:1, 4-16:1) [mitochondrial membrane] + phosphatidylcholine (1-18:1, 2-16:1) [mitochondrial membrane] | several | - | TAZ1 [YPR140W] | -
MLCL (1-16:0, 2-18:1, 4-16:1):PC (1-16:1, 2-18:1) acyltransferase, mitochondrial membrane (No1) | monolysocardiolipin (1-16:0, 2-18:1, 4-16:1) [mitochondrial membrane] + phosphatidylcholine (1-16:1, 2-18:1) [mitochondrial membrane] + 8.2305e-06 prot_Q06510 [cytoplasm] => cardiolipin (1-16:0, 2-18:1, 3-18:1, 4-16:1) [mitochondrial membrane] + 1-acylglycerophosphocholine (16:1) [mitochondrial membrane] | several | - | TAZ1 [YPR140W] | -
MLCL (1-16:0, 2-18:1, 4-16:1):PC (1-16:1, 2-18:1) acyltransferase, mitochondrial membrane (reversible) (No1) | cardiolipin (1-16:0, 2-18:1, 3-18:1, 4-16:1) [mitochondrial membrane] + 1-acylglycerophosphocholine (16:1) [mitochondrial membrane] + 8.2305e-06 prot_Q06510 [cytoplasm] => monolysocardiolipin (1-16:0, 2-18:1, 4-16:1) [mitochondrial membrane] + phosphatidylcholine (1-16:1, 2-18:1) [mitochondrial membrane] | several | - | TAZ1 [YPR140W] | -
MLCL (1-16:0, 2-18:1, 4-16:1):PC (1-18:0, 2-18:1) acyltransferase, mitochondrial membrane (No1) | monolysocardiolipin (1-16:0, 2-18:1, 4-16:1) [mitochondrial membrane] + phosphatidylcholine (1-18:0, 2-18:1) [mitochondrial membrane] + 8.2305e-06 prot_Q06510 [cytoplasm] => cardiolipin (1-16:0, 2-18:1, 3-18:1, 4-16:1) [mitochondrial membrane] + 1-acylglycerophosphocholine (18:0) [mitochondrial membrane] | several | - | TAZ1 [YPR140W] | -
MLCL (1-16:0, 2-18:1, 4-16:1):PC (1-18:0, 2-18:1) acyltransferase, mitochondrial membrane (reversible) (No1) | cardiolipin (1-16:0, 2-18:1, 3-18:1, 4-16:1) [mitochondrial membrane] + 1-acylglycerophosphocholine (18:0) [mitochondrial membrane] + 8.2305e-06 prot_Q06510 [cytoplasm] => monolysocardiolipin (1-16:0, 2-18:1, 4-16:1) [mitochondrial membrane] + phosphatidylcholine (1-18:0, 2-18:1) [mitochondrial membrane] | several | - | TAZ1 [YPR140W] | -
MLCL (1-16:0, 2-18:1, 4-16:1):PC (1-18:1, 2-18:1) acyltransferase, mitochondrial membrane (No1) | monolysocardiolipin (1-16:0, 2-18:1, 4-16:1) [mitochondrial membrane] + phosphatidylcholine (1-18:1, 2-18:1) [mitochondrial membrane] + 8.2305e-06 prot_Q06510 [cytoplasm] => cardiolipin (1-16:0, 2-18:1, 3-18:1, 4-16:1) [mitochondrial membrane] + 1-acylglycerophosphocholine (18:1) [mitochondrial membrane] | several | - | TAZ1 [YPR140W] | -
MLCL (1-16:0, 2-18:1, 4-16:1):PC (1-18:1, 2-18:1) acyltransferase, mitochondrial membrane (reversible) (No1) | cardiolipin (1-16:0, 2-18:1, 3-18:1, 4-16:1) [mitochondrial membrane] + 1-acylglycerophosphocholine (18:1) [mitochondrial membrane] + 8.2305e-06 prot_Q06510 [cytoplasm] => monolysocardiolipin (1-16:0, 2-18:1, 4-16:1) [mitochondrial membrane] + phosphatidylcholine (1-18:1, 2-18:1) [mitochondrial membrane] | several | - | TAZ1 [YPR140W] | -
MLCL (1-18:0, 2-16:1, 4-18:1):PC (1-18:1, 2-18:1) acyltransferase, mitochondrial membrane (No1) | monolysocardiolipin (1-18:0, 2-16:1, 4-18:1) [mitochondrial membrane] + phosphatidylcholine (1-18:1, 2-18:1) [mitochondrial membrane] + 8.2305e-06 prot_Q06510 [cytoplasm] => 1-acylglycerophosphocholine (18:1) [mitochondrial membrane] + cardiolipin (1-18:0, 2-16:1, 3-18:1, 4-18:1) [mitochondrial membrane] | several | - | TAZ1 [YPR140W] | -
MLCL (1-18:1, 2-16:1, 4-18:1):PC (1-18:1, 2-18:1) acyltransferase, mitochondrial membrane (reversible) (No1) | 1-acylglycerophosphocholine (18:1) [mitochondrial membrane] + cardiolipin (1-18:1, 2-16:1, 3-18:1, 4-18:1) [mitochondrial membrane] + 8.2305e-06 prot_Q06510 [cytoplasm] => monolysocardiolipin (1-18:1, 2-16:1, 4-18:1) [mitochondrial membrane] + phosphatidylcholine (1-18:1, 2-18:1) [mitochondrial membrane] | several | - | TAZ1 [YPR140W] | -
MLCL (1-18:1, 2-16:1, 4-18:1):PC (1-18:0, 2-18:1) acyltransferase, mitochondrial membrane (No1) | monolysocardiolipin (1-18:1, 2-16:1, 4-18:1) [mitochondrial membrane] + phosphatidylcholine (1-18:0, 2-18:1) [mitochondrial membrane] + 8.2305e-06 prot_Q06510 [cytoplasm] => 1-acylglycerophosphocholine (18:0) [mitochondrial membrane] + cardiolipin (1-18:1, 2-16:1, 3-18:1, 4-18:1) [mitochondrial membrane] | several | - | TAZ1 [YPR140W] | -
MLCL (1-16:0, 2-16:1, 4-18:1):PC (1-18:0, 2-18:1) acyltransferase, mitochondrial membrane (reversible) (No1) | 1-acylglycerophosphocholine (18:0) [mitochondrial membrane] + cardiolipin (1-16:0, 2-16:1, 3-18:1, 4-18:1) [mitochondrial membrane] + 8.2305e-06 prot_Q06510 [cytoplasm] => monolysocardiolipin (1-16:0, 2-16:1, 4-18:1) [mitochondrial membrane] + phosphatidylcholine (1-18:0, 2-18:1) [mitochondrial membrane] | several | - | TAZ1 [YPR140W] | -
MLCL (1-18:0, 2-16:1, 4-18:1):PC (1-18:0, 2-18:1) acyltransferase, mitochondrial membrane (No1) | monolysocardiolipin (1-18:0, 2-16:1, 4-18:1) [mitochondrial membrane] + phosphatidylcholine (1-18:0, 2-18:1) [mitochondrial membrane] + 8.2305e-06 prot_Q06510 [cytoplasm] => 1-acylglycerophosphocholine (18:0) [mitochondrial membrane] + cardiolipin (1-18:0, 2-16:1, 3-18:1, 4-18:1) [mitochondrial membrane] | several | - | TAZ1 [YPR140W] | -
MLCL (1-16:1, 2-16:1, 4-18:1):PC (1-18:0, 2-18:1) acyltransferase, mitochondrial membrane (reversible) (No1) | 1-acylglycerophosphocholine (18:0) [mitochondrial membrane] + cardiolipin (1-16:1, 2-16:1, 3-18:1, 4-18:1) [mitochondrial membrane] + 8.2305e-06 prot_Q06510 [cytoplasm] => monolysocardiolipin (1-16:1, 2-16:1, 4-18:1) [mitochondrial membrane] + phosphatidylcholine (1-18:0, 2-18:1) [mitochondrial membrane] | several | - | TAZ1 [YPR140W] | -
MLCL (1-16:0, 2-18:1, 4-18:1):PC (1-18:0, 2-18:1) acyltransferase, mitochondrial membrane (No1) | monolysocardiolipin (1-16:0, 2-18:1, 4-18:1) [mitochondrial membrane] + phosphatidylcholine (1-18:0, 2-18:1) [mitochondrial membrane] + 8.2305e-06 prot_Q06510 [cytoplasm] => 1-acylglycerophosphocholine (18:0) [mitochondrial membrane] + cardiolipin (1-16:0, 2-18:1, 3-18:1, 4-18:1) [mitochondrial membrane] | several | - | TAZ1 [YPR140W] | -
MLCL (1-18:0, 2-16:1, 4-18:1):PC (1-18:0, 2-18:1) acyltransferase, mitochondrial membrane (reversible) (No1) | 1-acylglycerophosphocholine (18:0) [mitochondrial membrane] + cardiolipin (1-18:0, 2-16:1, 3-18:1, 4-18:1) [mitochondrial membrane] + 8.2305e-06 prot_Q06510 [cytoplasm] => monolysocardiolipin (1-18:0, 2-16:1, 4-18:1) [mitochondrial membrane] + phosphatidylcholine (1-18:0, 2-18:1) [mitochondrial membrane] | several | - | TAZ1 [YPR140W] | -
MLCL (1-16:1, 2-18:1, 4-18:1):PC (1-18:0, 2-18:1) acyltransferase, mitochondrial membrane (No1) | monolysocardiolipin (1-16:1, 2-18:1, 4-18:1) [mitochondrial membrane] + phosphatidylcholine (1-18:0, 2-18:1) [mitochondrial membrane] + 8.2305e-06 prot_Q06510 [cytoplasm] => 1-acylglycerophosphocholine (18:0) [mitochondrial membrane] + cardiolipin (1-16:1, 2-18:1, 3-18:1, 4-18:1) [mitochondrial membrane] | several | - | TAZ1 [YPR140W] | -
MLCL (1-18:1, 2-16:1, 4-18:1):PC (1-18:0, 2-18:1) acyltransferase, mitochondrial membrane (reversible) (No1) | 1-acylglycerophosphocholine (18:0) [mitochondrial membrane] + cardiolipin (1-18:1, 2-16:1, 3-18:1, 4-18:1) [mitochondrial membrane] + 8.2305e-06 prot_Q06510 [cytoplasm] => monolysocardiolipin (1-18:1, 2-16:1, 4-18:1) [mitochondrial membrane] + phosphatidylcholine (1-18:0, 2-18:1) [mitochondrial membrane] | several | - | TAZ1 [YPR140W] | -
MLCL (1-18:1, 2-16:1, 4-18:1):PC (1-18:1, 2-18:1) acyltransferase, mitochondrial membrane (No1) | monolysocardiolipin (1-18:1, 2-16:1, 4-18:1) [mitochondrial membrane] + phosphatidylcholine (1-18:1, 2-18:1) [mitochondrial membrane] + 8.2305e-06 prot_Q06510 [cytoplasm] => 1-acylglycerophosphocholine (18:1) [mitochondrial membrane] + cardiolipin (1-18:1, 2-16:1, 3-18:1, 4-18:1) [mitochondrial membrane] | several | - | TAZ1 [YPR140W] | -
MLCL (1-16:0, 2-18:1, 4-18:1):PC (1-18:1, 2-16:1) acyltransferase, mitochondrial membrane (reversible) (No1) | cardiolipin (1-16:0, 2-18:1, 3-16:1, 4-18:1) [mitochondrial membrane] + 1-acylglycerophosphocholine (18:1) [mitochondrial membrane] + 8.2305e-06 prot_Q06510 [cytoplasm] => monolysocardiolipin (1-16:0, 2-18:1, 4-18:1) [mitochondrial membrane] + phosphatidylcholine (1-18:1, 2-16:1) [mitochondrial membrane] | several | - | TAZ1 [YPR140W] | -
MLCL (1-16:0, 2-18:1, 4-18:1):PC (1-16:0, 2-16:1) acyltransferase, mitochondrial membrane (No1) | monolysocardiolipin (1-16:0, 2-18:1, 4-18:1) [mitochondrial membrane] + phosphatidylcholine (1-16:0, 2-16:1) [mitochondrial membrane] + 8.2305e-06 prot_Q06510 [cytoplasm] => cardiolipin (1-16:0, 2-18:1, 3-16:1, 4-18:1) [mitochondrial membrane] + 1-acylglycerophosphocholine (16:0) [mitochondrial membrane] | several | - | TAZ1 [YPR140W] | -
cardiolipin (1-16:0, 2-18:1, 3-16:1, 4-18:1) [mitochondrial membrane] SLIME rxn | cardiolipin (1-16:0, 2-18:1, 3-16:1, 4-18:1) [mitochondrial membrane] => 1.40393 cardiolipin backbone [mitochondrial membrane] + 0.256429 C16:0 chain [cytoplasm] + 0.254413 C16:1 chain [cytoplasm] + 0.564934 C18:1 chain [cytoplasm] | several | - | - | -
CL (1-16:0, 2-18:1, 3-16:1, 4-18:1) phospholipase (1-position), mitochondrial membrane (No1) | H2O [mitochondrial membrane] + cardiolipin (1-16:0, 2-18:1, 3-16:1, 4-18:1) [mitochondrial membrane] + 1.7253e-06 prot_P53264 [cytoplasm] => H+ [mitochondrial membrane] + palmitate [mitochondrial membrane] + monolysocardiolipin (2-18:1, 3-16:1, 4-18:1) [mitochondrial membrane] | several | - | CLD1 [YGR110W] | -
MLCL (1-16:0, 2-18:1, 4-18:1):PC (1-16:0, 2-16:1) acyltransferase, mitochondrial membrane (reversible) (No1) | cardiolipin (1-16:0, 2-18:1, 3-16:1, 4-18:1) [mitochondrial membrane] + 1-acylglycerophosphocholine (16:0) [mitochondrial membrane] + 8.2305e-06 prot_Q06510 [cytoplasm] => monolysocardiolipin (1-16:0, 2-18:1, 4-18:1) [mitochondrial membrane] + phosphatidylcholine (1-16:0, 2-16:1) [mitochondrial membrane] | several | - | TAZ1 [YPR140W] | -
MLCL (1-16:0, 2-18:1, 4-18:1):PC (1-16:1, 2-16:1) acyltransferase, mitochondrial membrane (No1) | monolysocardiolipin (1-16:0, 2-18:1, 4-18:1) [mitochondrial membrane] + phosphatidylcholine (1-16:1, 2-16:1) [mitochondrial membrane] + 8.2305e-06 prot_Q06510 [cytoplasm] => cardiolipin (1-16:0, 2-18:1, 3-16:1, 4-18:1) [mitochondrial membrane] + 1-acylglycerophosphocholine (16:1) [mitochondrial membrane] | several | - | TAZ1 [YPR140W] | -
MLCL (1-16:0, 2-18:1, 4-18:1):PC (1-16:1, 2-16:1) acyltransferase, mitochondrial membrane (reversible) (No1) | cardiolipin (1-16:0, 2-18:1, 3-16:1, 4-18:1) [mitochondrial membrane] + 1-acylglycerophosphocholine (16:1) [mitochondrial membrane] + 8.2305e-06 prot_Q06510 [cytoplasm] => monolysocardiolipin (1-16:0, 2-18:1, 4-18:1) [mitochondrial membrane] + phosphatidylcholine (1-16:1, 2-16:1) [mitochondrial membrane] | several | - | TAZ1 [YPR140W] | -
MLCL (1-16:0, 2-18:1, 4-18:1):PC (1-18:0, 2-16:1) acyltransferase, mitochondrial membrane (No1) | monolysocardiolipin (1-16:0, 2-18:1, 4-18:1) [mitochondrial membrane] + phosphatidylcholine (1-18:0, 2-16:1) [mitochondrial membrane] + 8.2305e-06 prot_Q06510 [cytoplasm] => cardiolipin (1-16:0, 2-18:1, 3-16:1, 4-18:1) [mitochondrial membrane] + 1-acylglycerophosphocholine (18:0) [mitochondrial membrane] | several | - | TAZ1 [YPR140W] | -
MLCL (1-16:0, 2-18:1, 4-18:1):PC (1-18:0, 2-16:1) acyltransferase, mitochondrial membrane (reversible) (No1) | cardiolipin (1-16:0, 2-18:1, 3-16:1, 4-18:1) [mitochondrial membrane] + 1-acylglycerophosphocholine (18:0) [mitochondrial membrane] + 8.2305e-06 prot_Q06510 [cytoplasm] => monolysocardiolipin (1-16:0, 2-18:1, 4-18:1) [mitochondrial membrane] + phosphatidylcholine (1-18:0, 2-16:1) [mitochondrial membrane] | several | - | TAZ1 [YPR140W] | -
MLCL (1-16:0, 2-18:1, 4-18:1):PC (1-18:1, 2-16:1) acyltransferase, mitochondrial membrane (No1) | monolysocardiolipin (1-16:0, 2-18:1, 4-18:1) [mitochondrial membrane] + phosphatidylcholine (1-18:1, 2-16:1) [mitochondrial membrane] + 8.2305e-06 prot_Q06510 [cytoplasm] => cardiolipin (1-16:0, 2-18:1, 3-16:1, 4-18:1) [mitochondrial membrane] + 1-acylglycerophosphocholine (18:1) [mitochondrial membrane] | several | - | TAZ1 [YPR140W] | -
MLCL (1-16:0, 2-18:1, 4-18:1):PC (1-18:1, 2-18:1) acyltransferase, mitochondrial membrane (reversible) (No1) | 1-acylglycerophosphocholine (18:1) [mitochondrial membrane] + cardiolipin (1-16:0, 2-18:1, 3-18:1, 4-18:1) [mitochondrial membrane] + 8.2305e-06 prot_Q06510 [cytoplasm] => monolysocardiolipin (1-16:0, 2-18:1, 4-18:1) [mitochondrial membrane] + phosphatidylcholine (1-18:1, 2-18:1) [mitochondrial membrane] | several | - | TAZ1 [YPR140W] | -
MLCL (1-16:0, 2-18:1, 4-18:1):PC (1-16:0, 2-18:1) acyltransferase, mitochondrial membrane (No1) | monolysocardiolipin (1-16:0, 2-18:1, 4-18:1) [mitochondrial membrane] + phosphatidylcholine (1-16:0, 2-18:1) [mitochondrial membrane] + 8.2305e-06 prot_Q06510 [cytoplasm] => 1-acylglycerophosphocholine (16:0) [mitochondrial membrane] + cardiolipin (1-16:0, 2-18:1, 3-18:1, 4-18:1) [mitochondrial membrane] | several | - | TAZ1 [YPR140W] | -
MLCL (1-18:0, 2-16:1, 4-18:1):PC (1-16:0, 2-18:1) acyltransferase, mitochondrial membrane (reversible) (No1) | 1-acylglycerophosphocholine (16:0) [mitochondrial membrane] + cardiolipin (1-18:0, 2-16:1, 3-18:1, 4-18:1) [mitochondrial membrane] + 8.2305e-06 prot_Q06510 [cytoplasm] => monolysocardiolipin (1-18:0, 2-16:1, 4-18:1) [mitochondrial membrane] + phosphatidylcholine (1-16:0, 2-18:1) [mitochondrial membrane] | several | - | TAZ1 [YPR140W] | -
MLCL (1-18:1, 2-16:1, 4-18:1):PC (1-16:0, 2-18:1) acyltransferase, mitochondrial membrane (reversible) (No1) | 1-acylglycerophosphocholine (16:0) [mitochondrial membrane] + cardiolipin (1-18:1, 2-16:1, 3-18:1, 4-18:1) [mitochondrial membrane] + 8.2305e-06 prot_Q06510 [cytoplasm] => monolysocardiolipin (1-18:1, 2-16:1, 4-18:1) [mitochondrial membrane] + phosphatidylcholine (1-16:0, 2-18:1) [mitochondrial membrane] | several | - | TAZ1 [YPR140W] | -
MLCL (1-16:0, 2-18:1, 4-18:1):PC (1-16:0, 2-18:1) acyltransferase, mitochondrial membrane (reversible) (No1) | 1-acylglycerophosphocholine (16:0) [mitochondrial membrane] + cardiolipin (1-16:0, 2-18:1, 3-18:1, 4-18:1) [mitochondrial membrane] + 8.2305e-06 prot_Q06510 [cytoplasm] => monolysocardiolipin (1-16:0, 2-18:1, 4-18:1) [mitochondrial membrane] + phosphatidylcholine (1-16:0, 2-18:1) [mitochondrial membrane] | several | - | TAZ1 [YPR140W] | -
MLCL (1-16:0, 2-18:1, 4-18:1):PC (1-16:1, 2-18:1) acyltransferase, mitochondrial membrane (No1) | monolysocardiolipin (1-16:0, 2-18:1, 4-18:1) [mitochondrial membrane] + phosphatidylcholine (1-16:1, 2-18:1) [mitochondrial membrane] + 8.2305e-06 prot_Q06510 [cytoplasm] => 1-acylglycerophosphocholine (16:1) [mitochondrial membrane] + cardiolipin (1-16:0, 2-18:1, 3-18:1, 4-18:1) [mitochondrial membrane] | several | - | TAZ1 [YPR140W] | -
MLCL (1-18:0, 2-16:1, 4-18:1):PC (1-16:1, 2-18:1) acyltransferase, mitochondrial membrane (reversible) (No1) | 1-acylglycerophosphocholine (16:1) [mitochondrial membrane] + cardiolipin (1-18:0, 2-16:1, 3-18:1, 4-18:1) [mitochondrial membrane] + 8.2305e-06 prot_Q06510 [cytoplasm] => monolysocardiolipin (1-18:0, 2-16:1, 4-18:1) [mitochondrial membrane] + phosphatidylcholine (1-16:1, 2-18:1) [mitochondrial membrane] | several | - | TAZ1 [YPR140W] | -
MLCL (1-16:1, 2-18:1, 4-18:1):PC (1-16:1, 2-18:1) acyltransferase, mitochondrial membrane (No1) | monolysocardiolipin (1-16:1, 2-18:1, 4-18:1) [mitochondrial membrane] + phosphatidylcholine (1-16:1, 2-18:1) [mitochondrial membrane] + 8.2305e-06 prot_Q06510 [cytoplasm] => 1-acylglycerophosphocholine (16:1) [mitochondrial membrane] + cardiolipin (1-16:1, 2-18:1, 3-18:1, 4-18:1) [mitochondrial membrane] | several | - | TAZ1 [YPR140W] | -
MLCL (1-18:1, 2-16:1, 4-18:1):PC (1-16:1, 2-18:1) acyltransferase, mitochondrial membrane (reversible) (No1) | 1-acylglycerophosphocholine (16:1) [mitochondrial membrane] + cardiolipin (1-18:1, 2-16:1, 3-18:1, 4-18:1) [mitochondrial membrane] + 8.2305e-06 prot_Q06510 [cytoplasm] => monolysocardiolipin (1-18:1, 2-16:1, 4-18:1) [mitochondrial membrane] + phosphatidylcholine (1-16:1, 2-18:1) [mitochondrial membrane] | several | - | TAZ1 [YPR140W] | -
MLCL (1-16:0, 2-18:1, 4-18:1):PC (1-16:1, 2-18:1) acyltransferase, mitochondrial membrane (reversible) (No1) | 1-acylglycerophosphocholine (16:1) [mitochondrial membrane] + cardiolipin (1-16:0, 2-18:1, 3-18:1, 4-18:1) [mitochondrial membrane] + 8.2305e-06 prot_Q06510 [cytoplasm] => monolysocardiolipin (1-16:0, 2-18:1, 4-18:1) [mitochondrial membrane] + phosphatidylcholine (1-16:1, 2-18:1) [mitochondrial membrane] | several | - | TAZ1 [YPR140W] | -
MLCL (1-16:0, 2-18:1, 4-18:1):PC (1-18:1, 2-18:1) acyltransferase, mitochondrial membrane (No1) | monolysocardiolipin (1-16:0, 2-18:1, 4-18:1) [mitochondrial membrane] + phosphatidylcholine (1-18:1, 2-18:1) [mitochondrial membrane] + 8.2305e-06 prot_Q06510 [cytoplasm] => 1-acylglycerophosphocholine (18:1) [mitochondrial membrane] + cardiolipin (1-16:0, 2-18:1, 3-18:1, 4-18:1) [mitochondrial membrane] | several | - | TAZ1 [YPR140W] | -
MLCL (1-16:1, 2-18:1, 4-18:1):PC (1-18:1, 2-18:1) acyltransferase, mitochondrial membrane (reversible) (No1) | 1-acylglycerophosphocholine (18:1) [mitochondrial membrane] + cardiolipin (1-16:1, 2-18:1, 3-18:1, 4-18:1) [mitochondrial membrane] + 8.2305e-06 prot_Q06510 [cytoplasm] => monolysocardiolipin (1-16:1, 2-18:1, 4-18:1) [mitochondrial membrane] + phosphatidylcholine (1-18:1, 2-18:1) [mitochondrial membrane] | several | - | TAZ1 [YPR140W] | -
MLCL (1-16:1, 2-18:1, 4-18:1):PC (1-18:1, 2-18:1) acyltransferase, mitochondrial membrane (No1) | monolysocardiolipin (1-16:1, 2-18:1, 4-18:1) [mitochondrial membrane] + phosphatidylcholine (1-18:1, 2-18:1) [mitochondrial membrane] + 8.2305e-06 prot_Q06510 [cytoplasm] => 1-acylglycerophosphocholine (18:1) [mitochondrial membrane] + cardiolipin (1-16:1, 2-18:1, 3-18:1, 4-18:1) [mitochondrial membrane] | several | - | TAZ1 [YPR140W] | -
cardiolipin (1-16:1, 2-18:1, 3-18:1, 4-18:1) [mitochondrial membrane] SLIME rxn | cardiolipin (1-16:1, 2-18:1, 3-18:1, 4-18:1) [mitochondrial membrane] => 1.42997 cardiolipin backbone [mitochondrial membrane] + 0.254413 C16:1 chain [cytoplasm] + 0.8474 C18:1 chain [cytoplasm] | several | - | - | -